Novobiocin biosynthesis - Pseudonocardia sp. HH130630-07
KEGG pathway phh00401
Organism: Pseudonocardia sp. HH130630-07 (Prokaryotes > Bacteria > Actinomycetota > Pseudonocardia)
Genes are placed on KEGG's reference pathway by orthology. The organism may not use every step.
Only part of this genome's gene assignments is listed here.
Class: Metabolism > Biosynthesis of other secondary metabolites

Reactions:
  L-Tyrosine <=> 3-(4-Hydroxyphenyl)pyruvate. L-Tyrosine + 2-Oxoglutarate <=> 3-(4-Hydroxyphenyl)pyruvate + L-Glutamate (R00734, EC 2.6.1.9). Catalysed by histidinol-phosphate aminotransferase: AFB00_00540, AFB00_04170, AFB00_10055, AFB00_22815.
  Prephenate => 3-(4-Hydroxyphenyl)pyruvate. Prephenate + NAD+ <=> 3-(4-Hydroxyphenyl)pyruvate + CO2 + NADH + H+ (R01728, EC 1.3.1.12). Catalysed by prephenate dehydrogenase: AFB00_09670.
